Carbon fixation pathways in prokaryotes in Bartonella australis (strain Aust/NH1)
Subsystem of Path2Models BMID000000142495, a genome-scale metabolic model of Bartonella australis (strain Aust/NH1). It holds 18 reactions and 28 genes.
The model assigns no subsystems; reactions are grouped by the KEGG pathway of their KEGG reaction, so a group may be only a fragment of its pathway. Arrows are two-way because the pipeline did not curate directions.

1. Succinate:CoA ligase (ADP-forming) (MNXR4958_i), EC 6.2.1.4, 6.2.1.5
   ADP + phosphate + succinyl-CoA(5-) <-> CoA + succinate(2-) + ATP  (intracellular)
   Genes: BAnh1_12760 or BAnh1_12770

2. Succinate:(acceptor) oxidoreductase (MNXR55430_i), EC 1.3.5.1, 1.3.99.1
   H(+) + succinate(2-) + FAD <-> H(+) + FADH2 + fumarate(2-)  (intracellular)
   Genes: BAnh1_12130 or BAnh1_12140 or BAnh1_12150 or BAnh1_12160

3. (S)-malate hydro-lyase (fumarate-forming) (MNXR2338_i), EC 4.2.1.2
   H2O + fumarate(2-) <-> (S)-malate  (intracellular)
   Genes: BAnh1_10470

4. (S)-malate:NAD+ oxidoreductase (MNXR3464_i), EC 1.1.1.299, 1.1.1.37, 1.1.1.38
   H(+) + NADH(2-) + oxaloacetate <-> NAD(+) + (S)-malate  (intracellular)
   Genes: BAnh1_12780

5. succinyl-CoA:malate CoA-transferase (MNXR14596_i), EC 2.8.3.-
   succinyl-CoA(5-) + (S)-malate <-> (S)-malyl-CoA + succinate(2-)  (intracellular)
   Genes: BAnh1_12760 or BAnh1_12770

6. isocitrate hydro-lyase (cis-aconitate-forming) (MNXR30609_i), EC 4.2.1.3
   H2O + cis-aconitate(3-) <-> isocitrate(3-)  (intracellular)
   Genes: BAnh1_01180

7. Isocitrate:NADP+ oxidoreductase (decarboxylating) (MNXR31729_i), EC 1.1.1.42
   CO(2) + 2-oxoglutarate + NADPH <-> NADP(+) + isocitrate(3-)  (intracellular)
   Genes: BAnh1_07410

8. 5,10-methylenetetrahydrofolate:NADP+ oxidoreductase (MNXR3642_i), EC 1.5.1.5
   (6R)-5,10-methylenetetrahydrofolate + NADP(+) <-> (6R)-5,10-methenyltetrahydrofolate + NADPH  (intracellular)
   Genes: BAnh1_02170

9. 5,10-Methenyltetrahydrofolate 5-hydrolase (decyclizing) (MNXR3641_i), EC 3.5.4.9, 6.3.4.3
   H2O + (6R)-5,10-methenyltetrahydrofolate <-> H(+) + 10-formyltetrahydrofolate(2-)  (intracellular)
   Genes: BAnh1_02170

10. Formate:tetrahydrofolate ligase (ADP-forming) (MNXR2319_i), EC 3.5.4.9, 6.3.4.3
   ATP + formate + (6S)-5,6,7,8-tetrahydrofolate <-> 10-formyltetrahydrofolate(2-) + ADP + phosphate  (intracellular)
   Genes: BAnh1_07070 or BAnh1_12300

11. citrate hydro-lyase (cis-aconitate-forming) (MNXR443_i), EC 4.2.1.3, 4.2.1.4
   H2O + cis-aconitate(3-) <-> citrate  (intracellular)
   Genes: BAnh1_01180

12. acetyl-CoA:oxaloacetate C-acetyltransferase [(pro-S)-carboxymethyl-forming, ADP-phosphorylating] (MNXR389_i), EC 2.3.3.8, 4.1.3.6
   CoA + citrate + ATP <-> acetyl-CoA(4-) + oxaloacetate + ADP + phosphate  (intracellular)
   Genes: BAnh1_05580

13. Acetate:CoA ligase (AMP-forming) (MNXR453_i), EC 6.2.1.1
   diphosphate(3-) + AMP + acetyl-CoA(4-) <-> CoA + acetate + ATP  (intracellular)
   Genes: BAnh1_11850

14. Acetyl-CoA:carbon-dioxide ligase (ADP-forming) (MNXR358_i), EC 6.4.1.2
   H(+) + malonyl-CoA(5-) + ADP + phosphate <-> acetyl-CoA(4-) + ATP + bicarbonate  (intracellular)
   Genes: BAnh1_00310 or BAnh1_06060 or BAnh1_06070 or BAnh1_12600

15. pyruvate:ferredoxin 2-oxidoreductase (CoA-acetylating) (MNXR56605_i), EC 1.2.7.-, 1.2.7.1
   H(+) + CO(2) + reduced ferredoxin + acetyl-CoA(4-) <-> CoA + oxidized ferredoxin + pyruvate  (intracellular)
   Genes: BAnh1_05000 or BAnh1_05010 or BAnh1_05020 or BAnh1_05030 or BAnh1_12730

16. 2-oxoglutarate:ferredoxin oxidoreductase (decarboxylating) (MNXR3972_i), EC 1.2.7.3
   2 H(+) + CO(2) + 2 reduced ferredoxin + succinyl-CoA(5-) <-> CoA + 2 oxidized ferredoxin + 2-oxoglutarate  (intracellular)
   Genes: BAnh1_05030 or BAnh1_12730 or BAnh1_12740 or BAnh1_12750

17. ATP:pyruvate,phosphate phosphotransferase (MNXR4389_i), EC 2.7.9.1
   pyruvate + ATP + phosphate <-> H(+) + diphosphate(3-) + AMP + phosphoenolpyruvate  (intracellular)
   Genes: BAnh1_03780

18. ATP:pyruvate,water phosphotransferase (MNXR4414_i), EC 2.7.9.2
   H2O + pyruvate + ATP <-> 2 H(+) + AMP + phosphoenolpyruvate + phosphate  (intracellular)
   Genes: BAnh1_11590